AGORA2 Fusobacterium nucleatum subsp animalis 21 1A: Cholesterol metabolism
Organism: Fusobacterium nucleatum subsp animalis 21 1A
4 reactions and 4 genes.

1. Dimethylallyltranstransferase (DMATT), EC 2.5.1.1
   Dimethylallyl diphosphate + Isopentenyl diphosphate → Geranyl diphosphate + Diphosphate  (cytosol)
   Genes: unknown genes and HMPREF0404_RS02130 and unknown gene

2. Geranyltranstransferase (GRTT), EC 2.5.1.10
   Geranyl diphosphate + Isopentenyl diphosphate → Farnesyl diphosphate + Diphosphate  (cytosol)
   Genes: unknown genes and HMPREF0404_RS02130) or HMPREF0404_RS02130

3. Farnesyltranstransferase (FRTT), EC 2.5.1.29
   Farnesyl diphosphate + Isopentenyl diphosphate → 2-trans,6-trans,10-trans-geranylgeranyl diphosphate(3-) + Diphosphate  (cytosol)
   Genes: HMPREF0404_RS08720 or HMPREF0404_RS01935

4. Farnesyltranstransferase (Trans, Trans, Cis-Geranylgeranyl Diphosphate-Generating) (FT), EC 2.5.1.-
   Farnesyl diphosphate + Isopentenyl diphosphate → Diphosphate + trans,trans,cis-Geranylgeranyl diphosphate  (cytosol)
   Genes: HMPREF0404_RS02135